Pyruvate metabolism - Buchnera aphidicola G002 (Myzus persicae)
KEGG pathway bapg00620
Organism: Buchnera aphidicola G002 (Myzus persicae) (Prokaryotes > Bacteria > Enterobacteria > Buchnera)
Projected from a reference pathway through KEGG orthologs, so not all of it need apply to this organism.
Class: Metabolism > Carbohydrate metabolism

Pyruvate oxidation, pyruvate => acetyl-CoA (module M00307, complete in this genome):
Step 1: Pyruvate + Thiamin diphosphate => 2-(alpha-Hydroxyethyl)thiamine diphosphate. Pyruvate + Thiamin diphosphate <=> 2-(alpha-Hydroxyethyl)thiamine diphosphate + CO2 (R00014, EC 1.2.4.1). Catalysed by pyruvate dehydrogenase E1 component: acee (BUMPG002_CDS00390).
Step 2: 2-(alpha-Hydroxyethyl)thiamine diphosphate + Enzyme N6-(lipoyl)lysine <=> [Dihydrolipoyllysine-residue acetyltransferase] S-acetyldihydrolipoyllysine + Thiamin diphosphate (R03270, EC 1.2.4.1). Catalysed by pyruvate dehydrogenase E1 component: acee.
Step 3: [Dihydrolipoyllysine-residue acetyltransferase] S-acetyldihydrolipoyllysine <=> Acetyl-CoA + Enzyme N6-(dihydrolipoyl)lysine. Acetyl-CoA + Enzyme N6-(dihydrolipoyl)lysine <=> CoA + [Dihydrolipoyllysine-residue acetyltransferase] S-acetyldihydrolipoyllysine (R02569, EC 2.3.1.12). Catalysed by pyruvate dehydrogenase E2 component (dihydrolipoyllysine-residue acetyltransferase): acef (BUMPG002_CDS00389).
- Alternative to steps 1-3: Pyruvate => Acetyl-CoA. Pyruvate + CoA + NAD+ <=> Acetyl-CoA + CO2 + NADH + H+ (R00209, EC 1.2.1.104). Catalysed by pyruvate dehydrogenase E1 component: acee; dihydrolipoyl dehydrogenase: lpda (BUMPG002_CDS00388); pyruvate dehydrogenase E2 component (dihydrolipoyllysine-residue acetyltransferase): acef.
Step 4: Enzyme N6-(dihydrolipoyl)lysine <=> Enzyme N6-(lipoyl)lysine. Enzyme N6-(dihydrolipoyl)lysine + NAD+ <=> Enzyme N6-(lipoyl)lysine + NADH + H+ (R07618, EC 1.8.1.4). Catalysed by dihydrolipoyl dehydrogenase: lpda.

Phosphate acetyltransferase-acetate kinase pathway, acetyl-CoA => acetate (module M00579, complete in this genome):
Step 1: Acetyl-CoA <=> Acetyl phosphate. Acetyl-CoA + Orthophosphate <=> CoA + Acetyl phosphate (R00230, EC 2.3.1.8). Catalysed by phosphate acetyltransferase: pta (BUMPG002_CDS00420).
Step 2: Acetyl phosphate <=> Acetate. ATP + Acetate <=> ADP + Acetyl phosphate (R00315, EC 2.7.2.1). Catalysed by acetate kinase: acka (BUMPG002_CDS00421).

Further reactions:
- Phosphoenolpyruvate => Pyruvate. ATP + Pyruvate <=> ADP + Phosphoenolpyruvate (R00200, EC 2.7.1.40). Catalysed by pyruvate kinase: pyka (BUMPG002_CDS00274).
- Acetyl-CoA => alpha-Isopropylmalate. alpha-Isopropylmalate + CoA <=> Acetyl-CoA + 3-Methyl-2-oxobutanoic acid + H2O (R01213, EC 2.3.3.13). Catalysed by 2-isopropylmalate synthase: leuA (BUMPG002pLeu00004).
- Phosphoenolpyruvate => Pyruvate. Nucleoside triphosphate + Pyruvate <=> NDP + Phosphoenolpyruvate (R02320, EC 2.7.1.40). Catalysed by pyruvate kinase: pyka.
- (R)-S-Lactoylglutathione => (R)-Lactate. (R)-S-Lactoylglutathione + H2O <=> Glutathione + (R)-Lactate (R01736, EC 3.1.2.6). Catalysed by hydroxyacylglutathione hydrolase: glob (BUMPG002_CDS00351).

Modules complete in this genome:
- Phosphate acetyltransferase-acetate kinase pathway, acetyl-CoA => acetate (M00579)
- Pyruvate oxidation, pyruvate => acetyl-CoA (M00307)
